One subsystem of iErom (maureencarey/paradigm), a genome-scale metabolic model of an organism or community that the file does not name: 10 reactions.
The model file names no subsystems; reactions are grouped by the subsystem or pathway that their identifiers have in BiGG, VMH, KEGG or MetaCyc, so a group may be only a fragment of its pathway.

1. Phosphatidate phosphatase(18:1(9Z)/16:0)
   H2O + 1-(9Z)-octadecenoyl,2-hexadecanoyl-sn-glycerol 3-phosphate => 1,2-Diacyl-sn-glycerol (1-(9Z)-octadecenoyl,2-hexadecanoyl, 18:1(9Z)/16:0) + Phosphate  (cytoplasm)

2. CDP-diacylglycerol synthase (18:1(9Z)/16:0)
   CTP + H+ + 1-(9Z)-octadecenoyl,2-hexadecanoyl-sn-glycerol 3-phosphate => CDP-1-(11Z)-octadecenoyl,2-hexadecanoyl-sn-glycerol + Diphosphate  (cytoplasm)

3. Phosphatidate phosphatase(18:1(9Z)/16:1(9Z))
   H2O + 1-(9Z)-octadecenoyl,2-(9Z)-hexadecenoyl-sn-glycerol 3-phosphate => 1,2-Diacyl-sn-glycerol (1-(9Z)-octadecenoyl,2-(9Z)-hexadecenoyl, 18:1(9Z)/16:1(9Z)) + Phosphate  (cytoplasm)

4. CDP-ethanolamine: diacylglycerol ethanolamine phosphotransferase (14:0/20:4(5Z,8Z,11Z,14Z))
   1,2-Diacyl-sn-glycerol(14:0/20:4(5Z,8Z,11Z,14Z)) + CDPethanolamine => CMP + H+ + Phosphatidylethanolamine(14:0/20:4(5Z,8Z,11Z,14Z))  (cytoplasm)

5. CDP-choline: diacylglycerol choline phosphotransferase (14:0/18:0)
   1,2-Diacyl-sn-glycerol(14:0/18:0) + CDPcholine => CMP + H+ + Phosphatidylcholine(14:0/18:0)  (cytoplasm)

6. 2-lysophosphatidylcholine O-acyl transferase (14:0/20:5(5Z,8Z,11Z,14Z,17Z))
   1-14:0-2-lysophosphatidylcholine + Timnodonyl coenzyme A => Coenzyme A + Phosphatidylcholine(14:0/20:5(5Z,8Z,11Z,14Z,17Z))  (cytoplasm)

7. 2-lysophosphatidylethanolamine O-acyl transferase (14:0/20:4(5Z,8Z,11Z,14Z))
   1-Acyl-sn-glycero-3-phosphoethanolamine (n-C14:0) + C20:4-CoA => Coenzyme A + Phosphatidylethanolamine(14:0/20:4(5Z,8Z,11Z,14Z))  (cytoplasm)

8. CDP-ethanolamine: diacylglycerol ethanolamine phosphotransferase (14:0/18:0)
   1,2-Diacyl-sn-glycerol(14:0/18:0) + CDPethanolamine => CMP + H+ + Phosphatidylethanolamine(14:0/18:0)  (cytoplasm)

9. Diacylglycerol kinase(14:0/20:4(5Z,8Z,11Z,14Z))
   1,2-Diacyl-sn-glycerol(14:0/20:4(5Z,8Z,11Z,14Z)) + ATP => ADP + H+ + 1-tetradecanoyl-2-5,8,11,14-eicosatetraenoyl-sn-glycerol-3-phosphate  (cytoplasm)

10. 2-lysophosphatidylethanolamine O-acyl transferase (14:0/18:0)
   1-Acyl-sn-glycero-3-phosphoethanolamine (n-C14:0) + Octadecanoyl-coa => Coenzyme A + Phosphatidylethanolamine(14:0/18:0)  (cytoplasm)

Subsystem: Phosphoglycerolipid metabolism